One subsystem of Path2Models BMID000000141749, a genome-scale metabolic model of Chromohalobacter salexigens (strain DSM 3043 / ATCC BAA-138 / NCIMB 13768): 4 reactions and 1 gene.
The model assigns no subsystems; reactions are grouped by the KEGG pathway of their KEGG reaction, so a group may be only a fragment of its pathway. Arrows are two-way because the pipeline did not curate directions.

1. Plasmanylcholine 2-acylhydrolase, EC 3.1.1.4
   1-alkyl-sn-glycero-3-phosphocholine + fatty acid anion <-> 2-acyl-1-alkyl-sn-glycero-3-phosphocholine + H2O  (intracellular)
   Genes: CSAL_RS07340 [Csal_1446]

2. Acyl-CoA:1-alkyl-sn-glycero-3-phosphocholine O-acyltransferase, EC 2.3.1.23, 2.3.1.63
   1-alkyl-sn-glycero-3-phosphocholine + acyl-CoA <-> CoA + 2-acyl-1-alkyl-sn-glycero-3-phosphocholine  (intracellular)
   Genes: CSAL_RS07340 [Csal_1446]

3. Plasmenylethanolamine 2-acylhydrolase, EC 3.1.1.4
   1-(alk-1-enyl)-sn-glycero-3-phosphoethanolamine + fatty acid anion <-> 1-(alk-1-enyl)-2-acyl-sn-glycero-3-phosphoethanolamine + H2O  (intracellular)
   Genes: CSAL_RS07340 [Csal_1446]

4. Acyl-CoA:1-alkenylglycerophosphoethanolamine O-acyltransferase, EC 2.3.1.121
   CoA + 1-(alk-1-enyl)-2-acyl-sn-glycero-3-phosphoethanolamine <-> acyl-CoA + 1-(alk-1-enyl)-sn-glycero-3-phosphoethanolamine  (intracellular)
   Genes: CSAL_RS07340 [Csal_1446]

Subsystem: Ether lipid metabolism